Glycine, serine and threonine metabolism in Limosilactobacillus ingluviei DSM 15946
Subsystem of Lactobacillus ingluviei DSM 15946 (Tjmoutinho/Lactobacillus), a genome-scale metabolic model of Limosilactobacillus ingluviei DSM 15946. It holds 19 reactions and 23 genes.
The model file names no subsystems; reactions are grouped by the subsystem or pathway that their identifiers have in BiGG, VMH, KEGG or MetaCyc, so a group may be only a fragment of its pathway.

1. ATP:L-aspartate 4-phosphotransferase (rxn00337_c), EC 2.7.2.4
   ATP + L-Aspartate ⇌ ADP + 4-Phospho-L-aspartate  (cytosol)
   Genes: 1423760_._3_._peg_._1995

2. L-Aspartate-4-semialdehyde:NADP+ oxidoreductase (phosphorylating) (rxn01643_c), EC 1.2.1.11
   NADPH + H+ + 4-Phospho-L-aspartate → NADP + Phosphate + L-Aspartate4-semialdehyde  (cytosol)
   Genes: 1423760_._3_._peg_._2002 or 1423760_._3_._peg_._2002

3. L-Homoserine:NAD+ oxidoreductase (rxn01301_c), EC 1.1.1.3
   NAD + L-Homoserine ⇌ NADH + H+ + L-Aspartate4-semialdehyde  (cytosol)
   Genes: 1423760_._3_._peg_._613 or 1423760_._3_._peg_._613

4. L-Homoserine:NADP+ oxidoreductase (rxn01302_c), EC 1.1.1.3
   NADP + L-Homoserine ⇌ NADPH + H+ + L-Aspartate4-semialdehyde  (cytosol)
   Genes: 1423760_._3_._peg_._613 or 1423760_._3_._peg_._613

5. ATP:(R)-glycerate 3-phosphotransferase (rxn01102_c), EC 2.7.1.31
   ATP + Glycerate ⇌ ADP + H+ + 3-Phosphoglycerate  (cytosol)
   Genes: (1423760_._3_._peg_._1770 or 1423760_._3_._peg_._1771) or 1423760_._3_._peg_._914

6. 3-Phospho-D-glycerate:NAD+ 2-oxidoreductase (rxn01101_c), EC 1.1.1.95
   NAD + 3-Phosphoglycerate ⇌ NADH + H+ + 3-Phosphonooxypyruvate  (cytosol)
   Genes: 1423760_._3_._peg_._251 or 1423760_._3_._peg_._281 or 1423760_._3_._peg_._292 or 1423760_._3_._peg_._582

7. 3-Phosphoserine:2-oxoglutarate aminotransferase (rxn02914_c), EC 2.6.1.52
   2-Oxoglutarate + phosphoserine ⇌ L-Glutamate + 3-Phosphonooxypyruvate  (cytosol)
   Genes: 1423760_._3_._peg_._282

8. D-Glycerate:NADP+ 2-oxidoreductase (rxn01013_c), EC 1.1.1.79, 1.1.1.81
   NADP + Glycerate ⇌ NADPH + H+ + Hydroxypyruvate  (cytosol)
   Genes: 1423760_._3_._peg_._833 or 1423760_._3_._peg_._833

9. D-Glycerate:NAD+ 2-oxidoreductase (rxn01011_c), EC 1.1.1.26, 1.1.1.29, 1.1.1.81
   NAD + Glycerate ⇌ NADH + H+ + Hydroxypyruvate  (cytosol)
   Genes: 1423760_._3_._peg_._833 or 1423760_._3_._peg_._833 or 1423760_._3_._peg_._833

10. ATP:L-homoserine O-phosphotransferase (rxn01300_c), EC 2.7.1.39
   ATP + L-Homoserine ⇌ ADP + H+ + O-Phospho-L-homoserine  (cytosol)
   Genes: 1423760_._3_._peg_._614

11. O-phospho-L-homoserine phosphate-lyase (adding water;L-threonine-forming) (rxn01069_c), EC 4.2.3.1, 4.2.99.2
   H2O + O-Phospho-L-homoserine → Phosphate + L-Threonine  (cytosol)
   Genes: 1423760_._3_._peg_._612

12. L-Arginine:glycine amidinotransferase (rxn00404_c), EC 2.1.4.1
   Glycine + L-Arginine ⇌ Ornithine + Glycocyamine  (cytosol)
   Genes: 1423760_._3_._peg_._524

13. rxn12191 (rxn12191_c), EC 1.1.1.-, 1.1.1.1
   NADP + Choline ⇌ NADPH + H+ + Betaine aldehyde  (cytosol)
   Genes: 1423760_._3_._peg_._1564 or 1423760_._3_._peg_._1809

14. choline dehydrogenase (rxn10770_c), EC 1.1.1.1
   NAD + Choline ⇌ NADH + H+ + Betaine aldehyde  (cytosol)
   Genes: 1423760_._3_._peg_._1564 or 1423760_._3_._peg_._1809

15. L-cystathionine cysteine-lyase (deaminating; 2-oxobutanoate-forming) (rxn00742_c), EC 4.4.1.1
   H2O + Cystathionine → NH3 + L-Cysteine + 2-Oxobutyrate  (cytosol)
   Genes: 1423760_._3_._peg_._867

16. L-serine hydro-lyase (adding hydrogen sulfide, L-cysteine-forming) (rxn05909_c), EC 4.2.1.22
   L-Serine + H+ + H2S ⇌ H2O + L-Cysteine  (cytosol)
   Genes: 1423760_._3_._peg_._788

17. L-serine ammonia-lyase (rxn00165_c), EC 4.2.1.13, 4.3.1.17, 4.3.1.19
   L-Serine → NH3 + Pyruvate  (cytosol)
   Genes: 1423760_._3_._peg_._911 and 1423760_._3_._peg_._912

18. 5,10-Methylenetetrahydrofolate:glycine hydroxymethyltransferase (rxn00692_c), EC 2.1.2.1
   H2O + Glycine + 5-10-Methylenetetrahydrofolate ⇌ L-Serine + Tetrahydrofolate  (cytosol)
   Genes: 1423760_._3_._peg_._900

19. S-aminomethyldihydrolipoylprotein:(6S)-tetrahydrofolate aminomethyltransferase (ammonia-forming) (rxn06600_c), EC 2.1.2.10
   Tetrahydrofolate + S-Aminomethyldihydrolipoylprotein → NH3 + 5-10-Methylenetetrahydrofolate + Dihydrolipolprotein  (cytosol)
   Genes: 1423760_._3_._peg_._1349